Cardiolipin Biosynthesis CL(14:1(9Z)/14:1(9Z)/15:1(9Z)/23:1(11Z)) (PW010580)

Organism: Saccharomyces cerevisiae S288C
Source: YMDB

Proteins
Probable 1-acyl-sn-glycerol-3-phosphate acyltransferase (SLC1, YDL052C, P33333); Glycerol-3-phosphate O-acyltransferase 1 (GPT1, YBL011W, P32784); Glycerol-3-phosphate O-acyltransferase 2 (GPT2, YKR067W, P36148); Lysophospholipid acyltransferase (ALE1, YOR175C, Q08548); CDP-diacylglycerol--glycerol-3-phosphate 3-phosphatidyltransferase (PGS1, YCL004W, P25578); Phosphatidate cytidylyltransferase (CDS1, YBR029C, P38221); Cardiolipin synthase (CRD1, YDL142C, Q07560); Lipase 5 (TGL5, YOR081C, Q12043); Lipase 4 (TGL4, YKR089C, P36165); Phosphatidylglycerophosphatase GEP4, mitochondrial (GEP4, YHR100C, P38812); Taz1p (N1NWI7); Cld1p (N1P9W4); Mitochondrial distribution and morphology protein 35 (MDM35, YKL053C-A, O60200); Mitochondrial distribution and morphology protein 10 (MDM10, YAL010C, P18409); Maintenance of mitochondrial morphology protein 1 (MMM1, YLL006W, P41800); Mitochondrial distribution and morphology protein 34 (MDM34, YGL219C, P53083); Phosphatidate cytidylyltransferase, mitochondrial (TAM41, YGR046W, P53230); Protein UPS1, mitochondrial (UPS1, YLR193C, Q05776); Lysophosphatidic acid:oleoyl-CoA acyltransferase 1 (LOA1, YPR139C, Q06508); Mitochondrial distribution and morphology protein 12 (MDM12, YOL009C, Q92328)

Metabolites
Coenzyme A; Glycerol 3-phosphate; Pyrophosphate; LPA(16:0/0:0); Cytidine triphosphate; Palmityl-CoA; Dihydroxyacetone phosphate; Cytidine monophosphate; NADPH; NADP; hexadec-2-enoyl-CoA; palmitoyl-CoA; hydron; water; phosphate; PA(16:0/16:1(9Z)); CL(14:1(9Z)/14:1(9Z)/15:1(9Z)/23:1(11Z)); 1-MLCL(0:0/16:0/16:0/16:0); 2-MLCL(16:0/16:0/16:0/0:0); CDP-DG(14:1(9Z)/14:1(9Z)); CDP-DG(15:1(9Z)/23:1(11Z)); PA(14:1(9Z)/14:1(9Z)); PGP(16:0/16:0); PG(16:0/16:0); Glycerone phosphate

Reactions of these enzymes among the pathway's metabolites
1. PA(14:1(9Z)/14:1(9Z)) + Hydrogen Ion + Cytidine triphosphate => Pyrophosphate + CDP-DG(14:1(9Z)/14:1(9Z)); enzyme: Phosphatidate cytidylyltransferase (CDS1), Phosphatidate cytidylyltransferase, mitochondrial (TAM41)
2. CDP-DG(14:1(9Z)/14:1(9Z)) + Glycerol 3-phosphate => PGP(16:0/16:0) + Hydrogen Ion + Cytidine monophosphate; enzyme: CDP-diacylglycerol--glycerol-3-phosphate 3-phosphatidyltransferase (PGS1)
3. PGP(16:0/16:0) + water => phosphate + PG(16:0/16:0); enzyme: Phosphatidylglycerophosphatase GEP4, mitochondrial (GEP4)
4. PG(16:0/16:0) + CDP-DG(15:1(9Z)/23:1(11Z)) => Cytidine monophosphate + Hydrogen Ion + CL(14:1(9Z)/14:1(9Z)/15:1(9Z)/23:1(11Z)); enzyme: Cardiolipin synthase (CRD1)
5. CL(14:1(9Z)/14:1(9Z)/15:1(9Z)/23:1(11Z)) => 1-MLCL(0:0/16:0/16:0/16:0); enzyme: Cld1p (N1P9W4)
6. 2-MLCL(16:0/16:0/16:0/0:0) => CL(14:1(9Z)/14:1(9Z)/15:1(9Z)/23:1(11Z)); enzyme: Taz1p (N1NWI7)